De Novo Triacylglycerol Biosynthesis TG(18:0/22:1(13Z)/24:1(15Z)) (SMP0018543, PW019418)

Organism: Homo sapiens
Category: Metabolic

Description
A triglyceride (TG, triacylglycerol, TAG, or triacylglyceride) is an ester derived from glycerol and three fatty acids. Triglycerides are the main constituents of body fat in humans and other animals, as well as vegetable fat. They are also present in the blood to enable the bidirectional transference of adipose fat and blood glucose from the liver, and are a major component of human skin oils. (Wikipedia) De novo biosynthesis of triglycerides is also known as the phosphatidic acid pathway, and it is mainly associated with the liver and adipose tissue. All membrane-localized enzymes are coloured dark green in the image. First, dihydroxyacetone phosphate (or glycerone phosphate) from glycolysis is used by the cytosolic enzyme glycerol-3-phosphate dehydrogenase [NAD(+)] to synthesize sn-glycerol 3-phosphate. Second, the mitochondrial outer membrane enzyme glycerol-3-phosphate acyltransferase esterifies an acyl-group to the sn-1 position of sn-glycerol 3-phosphate to form 1-acyl-sn-glycerol 3-phosphate (lysophosphatidic acid or LPA). The next three steps are localized to the endoplasmic reticulum membrane. The enzyme 1-acyl-sn-glycerol-3-phosphate acyltransferase converts LPA into phosphatidic acid (1,2-diacyl-sn-glycerol 3-phosphate) by esterifying an acyl-group to the sn-2 position of the glycerol backbone. Next, magnesium-dependent phosphatidate phosphatase catalyzes the conversion of phosphatidic acid into diacylglycerol. Last, the enzyme diacylglycerol O-acyltransferase synthesizes triacylglycerol from diacylglycerol and a fatty acyl-CoA.

Reactions and transport
1. NADH + Dihydroxyacetone phosphate + Hydrogen Ion => NAD + Glycerol 3-phosphate; catalysed by Glycerol-3-phosphate dehydrogenase [NAD(+)], cytoplasmic (GPD1)
2. Stearoyl-CoA + Glycerol 3-phosphate => Coenzyme A + LPA(18:0/0:0); catalysed by Glycerol-3-phosphate acyltransferase 1, mitochondrial (GPAM)
3. LPA(18:0/0:0) + Erucoyl-CoA => Coenzyme A + PA(18:0/22:1(13Z)); catalysed by 1-acyl-sn-glycerol-3-phosphate acyltransferase alpha (AGPAT1)
4. Water + PA(18:0/22:1(13Z)) => DG(18:0/22:1(13Z)/0:0) + Phosphate; catalysed by Phosphatidate phosphatase LPIN1 (LPIN1)
5. Nervonoyl-CoA + DG(18:0/22:1(13Z)/0:0) => Coenzyme A + TG(18:0/22:1(13Z)/24:1(15Z)); catalysed by Diacylglycerol O-acyltransferase 1 (DGAT1)

Linked pathways
Glycolysis via Dihydroxyacetone phosphate

Proteins
Glycerol-3-phosphate acyltransferase 1, mitochondrial (GPAM, Q9HCL2); Glycerol-3-phosphate dehydrogenase [NAD(+)], cytoplasmic (GPD1, P21695); 1-acyl-sn-glycerol-3-phosphate acyltransferase alpha (AGPAT1, Q99943); Diacylglycerol O-acyltransferase 1 (DGAT1, O75907); Phosphatidate phosphatase LPIN1 (LPIN1, Q14693)

Metabolites
Coenzyme A; DG(18:0/22:1(13Z)/0:0); Dihydroxyacetone phosphate; Erucoyl-CoA; Glycerol 3-phosphate; Hydrogen Ion; LPA(18:0/0:0); NAD; NADH; Nervonoyl-CoA; PA(18:0/22:1(13Z)); Phosphate; Stearoyl-CoA; TG(18:0/22:1(13Z)/24:1(15Z)); Water

References
PMID 18238778, PMID 21873652, PMID 16214399, PMID 8944226, PMID 24549054, PMID 7772607, PMID 14702039, PMID 17974005